One subsystem of model_lp7 (SystemsBioinformatics/pub-data), a genome-scale metabolic model of Lactiplantibacillus plantarum WCFS1: 22 reactions and 36 genes.

1. R01791 (Dextrin+H2O<=>D-Glucose+Dextrin)
   H2O <-> Dextrin + D-Glucose  (C 00001)
   Genes: lp_3627 or lp_0174 or lp_0193 or lp_3220 or lp_0189

2. R00801 (Sucrose+H2O<=>D-Fructose+D-Glucose)
   Sucrose + H2O <-> D-Glucose + D-Fructose  (C 00001)
   Genes: lp_0193 or lp_3220 or lp_3627 or lp_0189 or lp_0187 or lp_0174

3. R00299 (ATP+D-Glucose<=>ADP+D-Glucose6-phosphate)
   D-Glucose + ATP <-> D-Glucose 6-phosphate + ADP  (C 00001)
   Genes: lp_1573 or lp_3172

4. R11310 (beta-D-Glucose1-phosphate<=>D-Glucose6-phosphate)
   beta-D-Glucose 1-phosphate <-> D-Glucose 6-phosphate  (C 00001)
   Genes: lp_0066 or lp_0027

5. R00771 (D-Glucose6-phosphate<=>D-Fructose6-phosphate)
   D-Glucose 6-phosphate <-> D-Fructose 6-phosphate  (C 00001)
   Genes: lp_2502

6. R00760 (ATP+D-Fructose<=>ADP+D-Fructose6-phosphate)
   D-Fructose + ATP <-> ADP + D-Fructose 6-phosphate  (C 00001)
   Genes: lp_0184 or lp_3637

7. R00837 (H2O+alpha,alpha'-Trehalose6-phosphate<=>D-Glucose+D-Glucose6-phosphate)
   alpha,alpha''-Trehalose 6-phosphate + H2O <-> D-Glucose + D-Glucose 6-phosphate  (C 00001)
   Genes: lp_0263

8. R00839 (6-Phospho-beta-D-glucosyl-(1,4)-D-glucose+H2O<=>D-Glucose+D-Glucose6-phosphate)
   6-Phospho-beta-D-glucosyl-(1,4)-D-glucose + H2O <-> D-Glucose + D-Glucose 6-phosphate  (C 00001)
   Genes: lp_2777 or lp_3512 or lp_1401 or lp_3011 or lp_0440 or lp_3526 or lp_2778 or lp_0906 or lp_3132

9. R05140 (D-Glucose+Levan<=>Sucrose+Levan)
   D-Glucose <-> Levan + Sucrose  (C 00001)
   Genes: lp_0800 or lp_2796 or lp_2795

10. R02120 (Sucrose+Dextran<=>D-Fructose+Dextran)
   Sucrose <-> Dextran + D-Fructose  (C 00001)
   Genes: lp_1124

11. R03921 (Sucrose6-phosphate+H2O<=>D-Fructose+D-Glucose6-phosphate)
   Sucrose 6-phosphate + H2O <-> D-Fructose + D-Glucose 6-phosphate  (C 00001)
   Genes: lp_0187

12. R08639 (D-Glucose1-phosphate<=>D-Glucose6-phosphate)
   D-Glucose 1-phosphate <-> D-Glucose 6-phosphate  (C 00001)
   Genes: lp_0764

13. R01718 (Isomaltose+H2O<=>alpha-D-Glucose+D-Glucose)
   Isomaltose + H2O <-> D-Glucose + alpha-D-Glucose  (C 00001)
   Genes: lp_0193 or lp_3220 or lp_3627 or lp_0174 or lp_0189

14. R01555 (Maltose+Orthophosphate<=>D-Glucose+beta-D-Glucose1-phosphate)
   Maltose + Orthophosphate <-> D-Glucose + beta-D-Glucose 1-phosphate  (C 00001)
   Genes: lp_1730

15. R02112 (Starch<=>Dextrin+Maltose)
   Starch <-> Dextrin + Maltose  (C 00001)
   Genes: lp_2757

16. R11262 (Maltodextrin+H2O<=>Maltose)
   Maltodextrin + H2O <-> Maltose  (C 00001)
   Genes: lp_2757

17. R02110 (Amylose<=>Starch)
   Amylose <-> Starch  (C 00001)
   Genes: lp_0020

18. R02111 (Starch+Orthophosphate<=>Amylose+D-Glucose1-phosphate)
   Starch + Orthophosphate <-> Amylose + D-Glucose 1-phosphate  (C 00001)
   Genes: lp_0024

19. R02421 (ADP-glucose+Amylose<=>ADP+Amylose)
   ADP-glucose <-> Amylose + ADP  (C 00001)
   Genes: lp_0023

20. R00289 (UTP+D-Glucose1-phosphate<=>Diphosphate+UDP-glucose)
   D-Glucose 1-phosphate + UTP <-> Diphosphate + UDP-glucose  (C 00001)
   Genes: lp_0757

21. R00287 (UDP-glucose+H2O<=>UMP+D-Glucose1-phosphate)
   UDP-glucose + H2O <-> UMP + D-Glucose 1-phosphate  (C 00001)
   Genes: lp_2922

22. R00948 (ATP+D-Glucose1-phosphate<=>Diphosphate+ADP-glucose)
   D-Glucose 1-phosphate + ATP <-> Diphosphate + ADP-glucose  (C 00001)
   Genes: lp_0022

Subsystem: Starch and sucrose metabolism